One subsystem of E. coli iJR904 (bioasp/meneco-pp), a genome-scale metabolic model of an organism or community that the file does not name: 6 reactions.
The model file names no subsystems; reactions are grouped by the subsystem or pathway that their identifiers have in BiGG, VMH, KEGG or MetaCyc, so a group may be only a fragment of its pathway.

1. Allantoinase, EC 3.5.2.5
   Allantoin + H2O => H+ + Allantoate  (cytosol)

2. Carbamate kinase, EC 2.7.2.2
   ATP C10H12N5O13P3 + CO2 + Ammonium <=> ADP C10H12N5O10P2 + 2 H+ + Carbamoyl phosphate  (cytosol)

3. Cyanate aminohydrolase, EC 4.2.1.104
   Cyanate + 3 H+ + Bicarbonate => 2 CO2 + Ammonium  (cytosol)

4. Nitric oxide dioxygenase, EC 1.14.12.17
   Nicotinamide adenine dinucleotide phosphate - reduced + 2 Nitric oxide + 2 O2 => Nicotinamide adenine dinucleotide phosphate + H+ + 2 Nitrate  (cytosol)

5. Oxamate transcarbamoylase, EC 2.1.3.5
   Oxalureate + Phosphate => Carbamoyl phosphate + Oxamate  (cytosol)

6. Phenethylamine oxidase, EC 1.4.3.21, 1.4.3.22, 1.4.3.4
   H2O + O2 + Phenethylamine => Phenylacetaldehyde + Hydrogen peroxide + Ammonium  (periplasm)

Subsystem: Nitrogen metabolism